AGORA2 Lachnospiraceae bacterium 2 1 46FAA: genome-scale metabolic model of Lachnospiraceae bacterium 2 1 46FAA (version 2.01)
AGORA2 reconstructs the metabolism of human-associated microbes: drafts from KBase/ModelSEED refined with the DEMETER pipeline (Heinken et al. 2023, PMID 36658342).

The model has 845 reactions, 808 metabolites and 467 genes. Metabolites by compartment: cytoplasm 713, extracellular 95.
Reactions are grouped by the subsystem they have in other AGORA2 strains.

Subsystems (reactions, genes):
- Glycerophospholipid metabolism: 168, 18
- Exchange/demand reaction: 104, 109
- Transport, extracellular: 101, 47
- Fatty acid synthesis: 76, 5
- Nucleotide interconversion: 36, 22
- Cell wall biosynthesis: 25, 17
- Pyrimidine synthesis: 22, 18
- Glycolysis/gluconeogenesis: 20, 19
- Peptide metabolism: 18, 5
- NAD metabolism: 15, 9
- Methionine and cysteine metabolism: 14, 13
- Terpenoid backbone biosynthesis: 14, 9
- Pyruvate metabolism: 13, 16
- Ubiquinone and other terpenoid-quinone biosynthesis: 13, 0
- Pentose phosphate pathway: 13, 15
- Folate metabolism: 12, 8
- Purine synthesis: 11, 9
- Purine catabolism: 10, 7
- Aminosugar metabolism: 10, 12
- Phenylalanine metabolism: 10, 10
- Glycine, serine, alanine, and threonine metabolism: 9, 8
- Arginine and proline metabolism: 8, 15
- Vitamin B12 metabolism: 7, 1
- CoA synthesis: 7, 4
- Pyrimidine catabolism: 7, 5
- Starch and sucrose metabolism: 6, 3
- Valine, leucine, and isoleucine metabolism: 6, 1
- Vitamin B6 metabolism: 6, 3
- Citric acid cycle: 5, 4
- Glutamate metabolism: 5, 5
- Nucleotide salvage pathway: 4, 3
- Alanine and aspartate metabolism: 4, 8
- Respiration: 4, 8
- Cholesterol metabolism: 4, 4
- Galactose metabolism: 4, 13
- Histidine metabolism: 4, 2
- Unassigned: 4, 5
- Glyoxylate and dicarboxylate metabolism: 4, 5
- Lysine metabolism: 3, 2
- Urea cycle: 3, 3
- Vitamin B2 metabolism: 3, 6
- Propanoate metabolism: 3, 5
- Tyrosine metabolism: 3, 5
- Thiamine metabolism: 3, 5
- Fatty acid oxidation: 2, 3
- Glutathione metabolism: 2, 5
- Fructose and mannose metabolism: 2, 2
- Nucleotide sugar metabolism: 2, 2
- ROS detoxification: 2, 3
- Aminobenzoate degradation: 1, 1
- Pentose and glucuronate interconversions: 1, 1
- Biotin metabolism: 1, 2
- Benzoate degradation: 1, 1
- Heme synthesis: 1, 1
- tRNA Charging: 1, 1
- Miscellaneous: 1, 0
- Biosynthesis of siderophore group nonribosomal peptides: 1, 2
- Squalene and cholesterol synthesis: 1, 1
- Oxidative phosphorylation: 1, 1
- Selenoamino acid metabolism: 1, 1
- Sulfur metabolism: 1, 2
- Lipopolysaccharide biosynthesis: 1, 1
- Reactions with no subsystem: 1, 0